One subsystem of AGORA2 Kluyvera cryocrescens L2, a genome-scale metabolic model of Kluyvera cryocrescens L2, version 2.01: 21 reactions and 21 genes.
Reactions are grouped by the subsystem they have in other AGORA2 strains.

1. homoserine O-succinyltransferase, EC 2.3.1.46
   L-homoserine + Succinyl-CoA -> CoA + O-Succinyl-L-homoserine  (cytoplasm)
   Genes: KP80_RS01415

2. O-succinylhomoserine lyase reversible, EC 4.2.99.9
   L-cysteine + O-Succinyl-L-homoserine <-> L-cystathionine + H+ + Succinate  (cytoplasm)
   Genes: KP80_RS13810

3. cystathionine b-lyase, EC 4.4.1.8
   L-cystathionine + H2O -> L-homocysteine + Ammonium + Pyruvate  (cytoplasm)
   Genes: KP80_RS01915 or KP80_RS04020

4. homocysteine S-methyltransferase, EC 2.1.1.10
   S-Adenosyl-L-methionine + L-homocysteine -> S-Adenosyl-L-homocysteine + H+ + L-methionine  (cytoplasm)
   Genes: KP80_RS17975

5. Methyltransferase, EC 2.1.1.-
   5 Methyltetrahydropteroyltri L glutamate + S-Adenosyl-L-homocysteine + H+ <-> S-Adenosyl-L-methionine + Tetrahydropteroyltri L glutamate  (cytoplasm)
   Genes: KP80_RS12415 or KP80_RS17620

6. S-adenosylhomocysteine nucleosidase reversible, EC 3.2.2.9
   S-Adenosyl-L-homocysteine + H2O <-> Adenine + S-Ribosyl-L-homocysteine  (cytoplasm)
   Genes: KP80_RS20005 and KP80_RS20005

7. S-ribosylhomocysteine cleavage enzyme, EC 4.4.1.21
   S-Ribosyl-L-homocysteine -> 4,5-dihydroxy-2,3-pentanedione + L-homocysteine  (cytoplasm)
   Genes: KP80_RS15140

8. Homocysteine Methyltransferase, EC 2.1.1.10
   L-homocysteine + S-Methyl-L-methionine -> H+ + 2 L-methionine  (cytoplasm)
   Genes: KP80_RS17975

9. Methionine Adenosyltransferase, EC 2.5.1.6
   ATP + H2O + L-methionine -> S-Adenosyl-L-methionine + phosphate + Diphosphate  (cytoplasm)
   Genes: KP80_RS02220

10. L-methionine-S-oxide reductase, reversible, EC 1.8.4.13, 1.8.4.14
   L-Methionine Sulfoxide + Reduced thioredoxin <-> H2O + L-methionine + Oxidized thioredoxin  (cytoplasm)
   Genes: KP80_RS04800

11. 5-MethyltetrahydrofolateL-homocysteine S-methyltransferase, EC 2.1.1.13
   5-Methyltetrahydrofolate + L-homocysteine <-> H+ + L-methionine + 5,6,7,8-Tetrahydrofolate  (cytoplasm)
   Genes: KP80_RS01445

12. cysteine synthase (Thiosulfate), EC 2.5.1.47
   O-Acetyl-L-serine + Reduced thioredoxin + thiosulfate(2-) <-> Acetate + L-cysteine + H+ + Sulfite + Oxidized thioredoxin  (cytoplasm)
   Genes: KP80_RS04365

13. Cysteine Desulfhydrase, EC 4.4.1.1
   L-cysteine + H2O -> Hydrogen sulfide + Ammonium + Pyruvate  (cytoplasm)
   Genes: KP80_RS01915 or KP80_RS04020

14. cysteine synthase, EC 2.5.1.47
   O-Acetyl-L-serine + Hydrogen sulfide -> Acetate + L-cysteine + H+  (cytoplasm)
   Genes: KP80_RS04365 or KP80_RS04320

15. O-Acetyl-L-homoserine succinate-lyase (adding cysteine), EC 2.5.1.48
   O-Acetyl-L-homoserine + L-cysteine -> Acetate + L-cystathionine + H+  (cytoplasm)
   Genes: KP80_RS13810

16. 5 methyltetrahydropteroyltriglutamate homocysteine S methyltransferase, EC 2.1.1.14
   5 Methyltetrahydropteroyltri L glutamate + L-homocysteine -> L-methionine + Tetrahydropteroyltri L glutamate  (cytoplasm)
   Genes: KP80_RS17620 or KP80_RS12415

17. O-succinylhomoserine lyase (elimination), reversible, EC 4.2.99.9
   H2O + O-Succinyl-L-homoserine <-> 2-Oxobutanoate + H+ + Ammonium + Succinate  (cytoplasm)
   Genes: KP80_RS13810

18. RE3009C
   Phosphoadenosine phosphosulfate + Reduced thioredoxin -> 2 H+ + adenosine 3,5-bismonophosphate(4-) + Sulfite + Oxidized thioredoxin  (cytoplasm)
   Genes: KP80_RS03190 and unknown gene

19. Serine acetyltransferase (EC 2.3.1.30)
   Acetyl-CoA + L-serine -> O-Acetyl-L-serine + CoA  (cytoplasm)
   Genes: KP80_RS06375 or KP80_RS21005

20. 2-keto-4-methylthiobutyrate transamination, EC 2.6.1.5, 2.6.1.57
   2-keto-4-methylthiobutyrate + L-glutamate -> 2-Oxoglutarate + L-methionine  (cytoplasm)
   Genes: KP80_RS16740

21. L-Serine Ammonia-Lyase Ec:4.3.1.17
   L-serine -> Ammonium + Pyruvate  (cytoplasm)
   Genes: (KP80_RS11065 or KP80_RS03070 or KP80_RS21215) and (KP80_RS21215 or KP80_RS03070 or KP80_RS11065)

Genes: KP80_RS12415, KP80_RS17620, KP80_RS20005, KP80_RS01915, KP80_RS04020, KP80_RS04365, KP80_RS04320, KP80_RS17975, KP80_RS01415, KP80_RS02220, KP80_RS13810, KP80_RS04800, KP80_RS01445, KP80_RS03190, KP80_RS15140, KP80_RS06375, KP80_RS21005, KP80_RS16740, KP80_RS11065, KP80_RS03070, KP80_RS21215

Subsystem: Methionine and cysteine metabolism